Butanoate metabolism in an organism or community that the file does not name
Subsystem of 1496.3067.PATRIC.KEGGprot.bhi (csbl/cdifficile_diet_interactions), a genome-scale metabolic model of an organism or community that the file does not name. It holds 9 reactions and 17 genes.
The model file names no subsystems; reactions are grouped by the subsystem or pathway that their identifiers have in BiGG, VMH, KEGG or MetaCyc, so a group may be only a fragment of its pathway.
The model names genes by KEGG entries, such as magq:MGMAQ_3692. These are probably homologs, not this organism's own genes.

- BDOH + NAD <=> ACTN + NADH + H+ in the cytosol. (R,R)-Butane-2,3-diol:NAD+ oxidoreductase (EC 1.1.1.4), encoded by magq:MGMAQ_3692.
- (-)-acetoin + NAD <=> DTYL + NADH + H+ in the cytosol. (R)-Acetoin:NAD+ oxidoreductase (EC 1.1.1.303), encoded by magq:MGMAQ_3692.
- NADPH + H+ + Succinyl-CoA <=> NADP + CoA + 4-Oxobutanoate in the cytosol. Succinate-Semialdehyde:Nadp+ Oxidoreductase (Coa-Acylating) (EC 1.2.1.76), encoded by cdf:CD630_23420.
- NADH + H+ + 4-Oxobutanoate <=> NAD + 4-Hydroxybutanoate in the cytosol. 4-Hydroxybutanoate:NAD+ oxidoreductase (EC 1.1.1.61, 1.2.1.16), encoded by cdc:CD196_2181.
- 4-Hydroxybutanoate + Acetyl-CoA <=> 4-Hydroxybutyryl-CoA + Acetate in the cytosol. RXN-8889 (EC 2.8.3.-), encoded by ctyk:CTK_C07660 or cdf:CD630_23390 or med:MELS_0437.
- Acetate + Butyryl-CoA <=> Acetyl-CoA + Butyrate in the cytosol. Butanoyl-CoA:acetate CoA-transferase (EC 2.8.3.8), encoded by cdc:CD196_2518 or cdf:CD630_26780.
- Butyrate + ATP <=> Butanoylphosphate + ADP in the cytosol. Atp:Butanoate 1-Phosphotransferase (EC 2.7.2.7), encoded by cdf:CD630_23790 or cdf:CD630_01130 or cdf:CD630_24260.
- Phosphate + Butyryl-CoA <=> Butanoylphosphate + CoA in the cytosol. Butanoyl-Coa:Phosphate Butanoyltransferase (EC 2.3.1.19), encoded by cdf:CD630_07150 or cni:Calni_0776 or cdf:CD630_24250 or cdf:CD630_01120 or ddf:DEFDS_1240.
- 3-Butenoyl-CoA <=> Crotonyl-CoA in the cytosol. Vinylacetyl-CoA delta3-delta2-isomerase (EC 5.3.3.3), encoded by cdf:CD630_23410.

Genes: magq:MGMAQ_3692, cdf:CD630_23420, cdf:CD630_23790, cdf:CD630_01130, cdf:CD630_24260, cdf:CD630_07150, cni:Calni_0776, cdf:CD630_24250, cdf:CD630_01120, ddf:DEFDS_1240, cdc:CD196_2518, cdf:CD630_26780, ctyk:CTK_C07660, cdf:CD630_23390, med:MELS_0437, cdc:CD196_2181, cdf:CD630_23410